One subsystem of Path2Models BMID000000141516, a genome-scale metabolic model of Kocuria rhizophila (strain ATCC 9341 / DSM 348 / NBRC 103217 / DC2201): 16 reactions and 25 genes.
The model assigns no subsystems; reactions are grouped by the KEGG pathway of their KEGG reaction, so a group may be only a fragment of its pathway. Arrows are two-way because the pipeline did not curate directions.

- ATP + L-aspartate(1-) ⇌ 4-phosphonato-L-aspartic acid(2-) + ADP in the intracellular. ATP:L-aspartate 4-phosphotransferase (EC 2.7.2.4), encoded by KRH_02810 or MetaCyc_GJ8F_286_MONOMER.
- H(+) + 4-phosphonato-L-aspartic acid(2-) + NADPH ⇌ L-aspartate 4-semialdehyde + NADP(+) + phosphate in the intracellular. L-Aspartate-4-semialdehyde:NADP+ oxidoreductase (phosphorylating) (EC 1.2.1.11), encoded by KRH_05650 or MetaCyc_GJ8F_578_MONOMER.
- H(+) + NADH(2-) + L-aspartate 4-semialdehyde ⇌ L-homoserine zwitterion + NAD(+) in the intracellular. L-Homoserine:NAD+ oxidoreductase (EC 1.1.1.3), encoded by KRH_09640.
- H(+) + L-aspartate 4-semialdehyde + NADPH ⇌ L-homoserine zwitterion + NADP(+) in the intracellular. L-homoserine:NADP+ oxidoreductase (EC 1.1.1.3), encoded by KRH_09640 or MetaCyc_GJ8F_983_MONOMER.
- H(+) + NADPH + (S)-2,3-dihydrodipicolinate ⇌ (S)-2,3,4,5-tetrahydrodipicolinate(2-) + NADP(+) in the intracellular. 2,3,4,5-Tetrahydrodipicolinate:NADP+ oxidoreductase (EC 1.3.1.26), encoded by KRH_15930.
- H(+) + NADH(2-) + (S)-2,3-dihydrodipicolinate ⇌ (S)-2,3,4,5-tetrahydrodipicolinate(2-) + NAD(+) in the intracellular. 2,3,4,5-Tetrahydrodipicolinate:NAD+ oxidoreductase (EC 1.3.1.26), encoded by KRH_15930.
- H2O + (S)-2,3,4,5-tetrahydrodipicolinate(2-) + succinyl-CoA(5-) ⇌ CoA + L-2-succinylamino-6-oxoheptanedioate(3-) in the intracellular. Succinyl-CoA:2,3,4,5-tetrahydropyridine-2,6-dicarboxylate N-succinyltransferase (EC 2.3.1.117), encoded by KRH_08280.
- L-2-succinylamino-6-oxoheptanedioate(3-) + L-glutamate ⇌ N-(3-carboxylatopropionyl)-LL-2,6-diaminopimelate(2-) + 2-oxoglutarate in the intracellular. N-Succinyl-L-2,6-diaminoheptanedioate:2-oxoglutarate amino-transferase (EC 2.6.1.17), encoded by KRH_10430 or MetaCyc_GJ8F_841_MONOMER.
- succinate(2-) + (2S,6S)-2,6-diaminopimelic acid dizwitterion ⇌ N-(3-carboxylatopropionyl)-LL-2,6-diaminopimelate(2-) + H2O in the intracellular. N-Succinyl-LL-2,6-diaminoheptanedioate amidohydrolase (EC 3.5.1.18), encoded by KRH_08290 or MetaCyc_GJ8F_845_MONOMER.
- H(+) + H2O + (S)-2,3,4,5-tetrahydrodipicolinate(2-) ⇌ (S)-2-amino-6-oxopimelate in the intracellular. R04336 (EC 3.5.99.-), no gene assigned.
- pyruvate + L-aspartate 4-semialdehyde ⇌ H(+) + H2O + (4S)-4-hydroxy-2,3,4,5-tetrahydro-(2S)-dipicolinate in the intracellular. L-aspartate-4-semialdehyde hydro-lyase [adding pyruvate and cyclizing; (2S,4S)-4-hydroxy-2,3,4,5-tetrahydrodipicolinate-forming] (EC 4.3.3.-, 4.3.3.7), encoded by KRH_12210 or KRH_15910 or MetaCyc_GJ8F_1253_MONOMER or MetaCyc_GJ8F_1631_MONOMER.
- H(+) + UDP-N-acetylmuramoyl-L-alanyl-D-glutamyl-6-carboxy-L-lysyl-D-alanyl-D-alanine + ADP + phosphate ⇌ UDP-N-acetylmuramoyl-L-alanyl-D-gamma-glutamyl-meso-2,6-diaminoheptanedioate(4-) + ATP + D-alanyl-D-alanine in the intracellular. UDP-N-acetylmuramoyl-L-alanyl-D-glutamyl-meso-2,6-diaminoheptanedioate:D-alanyl-D-alanine ligase(ADP-forming) (EC 6.3.2.10, 6.3.2.15), encoded by KRH_14860 or MetaCyc_GJ8F_1522_MONOMER.
- H(+) + UDP-N-acetylmuramoyl-L-alanyl-D-gamma-glutamyl-meso-2,6-diaminoheptanedioate(4-) + ADP + phosphate ⇌ ATP + meso-2,6-diaminopimelic acid dizwitterion + UDP-N-acetylmuramoyl-L-alanyl-D-glutamate(4-) in the intracellular. UDP-N-acetylmuramoyl-L-alanyl-D-glutamate:(L)-meso-2,6-diaminoheptanedioate gamma-ligase (ADP-forming) (EC 6.3.2.13), encoded by KRH_14870 or MetaCyc_GJ8F_1523_MONOMER.
- (2S,6S)-2,6-diaminopimelic acid dizwitterion ⇌ meso-2,6-diaminopimelic acid dizwitterion in the intracellular. LL-2,6-Diaminoheptanedioate 2-epimerase (EC 5.1.1.7), encoded by KRH_15800 or MetaCyc_GJ8F_1620_MONOMER.
- H(+) + meso-2,6-diaminopimelic acid dizwitterion ⇌ CO(2) + L-lysinium(1+) in the intracellular. meso-2,6-diaminoheptanedioate carboxy-lyase (L-lysine-forming) (EC 4.1.1.20), encoded by KRH_09630 or MetaCyc_GJ8F_982_MONOMER.
- H2O + but-1-ene-1,2,4-tricarboxylate ⇌ (2R)-homocitrate in the intracellular. 2-Hydroxybutane-1,2,4-tricarboxylate hydro-lyase (EC 4.2.1.114, 4.2.1.36, 4.2.1.79), encoded by KRH_14150.

Genes: KRH_02810, MetaCyc_GJ8F_286_MONOMER, KRH_05650, MetaCyc_GJ8F_578_MONOMER, KRH_09640, MetaCyc_GJ8F_983_MONOMER, KRH_14860, MetaCyc_GJ8F_1522_MONOMER, KRH_12210, KRH_15910, MetaCyc_GJ8F_1253_MONOMER, MetaCyc_GJ8F_1631_MONOMER, KRH_15930, KRH_08280, KRH_10430, MetaCyc_GJ8F_841_MONOMER, KRH_08290, MetaCyc_GJ8F_845_MONOMER, KRH_15800, MetaCyc_GJ8F_1620_MONOMER, KRH_09630, MetaCyc_GJ8F_982_MONOMER, KRH_14870, MetaCyc_GJ8F_1523_MONOMER, KRH_14150

Subsystem: Lysine biosynthesis